AGORA2 Escherichia coli O104 H4 str ON2010: Glycerophospholipid metabolism (part 2 of 2)
Organism: Escherichia coli O104 H4 str ON2010
205 reactions and 77 genes.

104. anteisoheptadecanoyl-phosphatidylserine decarboxylase (PSDAI17), EC 4.1.1.65
   H+ + Phosphatidylserine (14-methyl-hexadecanoyl, anteiso-C17) → CO2 + Phosphatidylethanolamine (14-methyl-hexadecanoyl, anteiso-C17)  (cytosol)
   Genes: O77_RS0123535

105. isotetradecanoyl-glycerol-3-phosphate O-acyltransferase (G3PATI14), EC 2.3.1.15
   Glycerol 3-phosphate + H+ + fa1coa,Iso-C14:0 CoA Isotetradecanoyl-CoA → 1-isotetradecanoyl-sn-glycerol 3-phosphate (12-methyl-tridecanoyl, iso-C14) + CoA  (cytosol)
   Genes: (O77_RS0122830 or WP_001272796.1) or (O77_RS0106465 and O77_RS0117695)

106. isotetradecanoyl-1-acylglycerol-3-phosphate O-acyltransferase (ACOAAGPATI14), EC 2.3.1.51
   1-isotetradecanoyl-sn-glycerol 3-phosphate (12-methyl-tridecanoyl, iso-C14) + fa1coa,Iso-C14:0 CoA Isotetradecanoyl-CoA → CoA + H+ + 1,2-diisotetradecanoyl-sn-glycerol 3-phosphate (12-methyl-tridecanoyl, iso-C14)  (cytosol)
   Genes: WP_000965703.1 or O77_RS0117515

107. isotetradecanoyl-phosphatidate cytidylyltransferase (DASYNI14), EC 2.7.7.41
   CTP + H+ + 1,2-diisotetradecanoyl-sn-glycerol 3-phosphate (12-methyl-tridecanoyl, iso-C14) → CDP-1,2-diisotetradecanoylglycerol (12-methyl-tridecanoyl, iso-C14) + Diphosphate  (cytosol)
   Genes: O77_RS0101385 or WP_000922446.1 or O77_RS0108170

108. isotetradecanoyl-CDPdiacylglycerolsn-glycerol-3-phosphate 3-phosphatidyltransferase (PGSAI14), EC 2.7.8.5
   CDP-1,2-diisotetradecanoylglycerol (12-methyl-tridecanoyl, iso-C14) + Glycerol 3-phosphate → CMP + H+ + Phosphatidylglycerophosphate (12-methyltridecanoyl, iso-C14)  (cytosol)
   Genes: WP_001160187.1 or O77_RS0108165 or O77_RS0110850

109. isotetradecanoyl-Phosphatidylglycerophosphate phosphohydrolase (PGPPI14), EC 3.1.3.27
   H2O + Phosphatidylglycerophosphate (12-methyltridecanoyl, iso-C14) → Phosphatidylglycerol (12-methyltridecanoyl, iso-C14) + phosphate  (cytosol)
   Genes: (WP_000154044.1 or O77_RS0102620) or (WP_001256538.1 or O77_RS0107655)

110. isotetradecanoyl-CDPdiacylglycerol-serine O-phosphatidyltransferase (PSSAI14), EC 2.7.8.8
   CDP-1,2-diisotetradecanoylglycerol (12-methyl-tridecanoyl, iso-C14) + L-serine → CMP + H+ + Phosphatidylserine (12-methyl-tridecanoyl, iso-C14)  (cytosol)
   Genes: O77_RS0114730

111. isotetradecanoyl-phosphatidylserine decarboxylase (PSDI14), EC 4.1.1.65
   H+ + Phosphatidylserine (12-methyl-tridecanoyl, iso-C14) → CO2 + Phosphatidylethanolamine (12-methyl-tridecanoyl, iso-C14)  (cytosol)
   Genes: O77_RS0123535

112. isopentadecanoyl-glycerol-3-phosphate O-acyltransferase (G3PATI15), EC 2.3.1.15
   Glycerol 3-phosphate + H+ + fa3coa,Iso-C15:0 CoA Isopentadecanoyl-CoA → 1-isopentadecanoyl-sn-glycerol 3-phosphate (13-methyl-tetradecanoyl, iso-C15) + CoA  (cytosol)
   Genes: (WP_001272796.1 or O77_RS0122830) or (O77_RS0117695 and O77_RS0106465)

113. isopentadecanoyl-1-acylglycerol-3-phosphate O-acyltransferase (ACOAAGPATI15), EC 2.3.1.51
   1-isopentadecanoyl-sn-glycerol 3-phosphate (13-methyl-tetradecanoyl, iso-C15) + fa3coa,Iso-C15:0 CoA Isopentadecanoyl-CoA → CoA + H+ + 1,2-diisopentadecanoyl-sn-glycerol 3-phosphate (13-methyl-tetradecanoyl, iso-C15)  (cytosol)
   Genes: O77_RS0117515 or WP_000965703.1

114. isopentadecanoyl-phosphatidate cytidylyltransferase (DASYNI15), EC 2.7.7.41
   CTP + H+ + 1,2-diisopentadecanoyl-sn-glycerol 3-phosphate (13-methyl-tetradecanoyl, iso-C15) → CDP-1,2-diisopentadecanoylglycerol (13-methyl-tetradecanoyl, iso-C15) + Diphosphate  (cytosol)
   Genes: O77_RS0101385 or O77_RS0108170 or WP_000922446.1

115. isopentadecanoyl-CDPdiacylglycerolsn-glycerol-3-phosphate 3-phosphatidyltransferase (PGSAI15), EC 2.7.8.5
   CDP-1,2-diisopentadecanoylglycerol (13-methyl-tetradecanoyl, iso-C15) + Glycerol 3-phosphate → CMP + H+ + Phosphatidylglycerophosphate (13-methyltetradecanoyl, iso-C15)  (cytosol)
   Genes: O77_RS0108165 or O77_RS0110850 or WP_001160187.1

116. isopentadecanoyl-Phosphatidylglycerophosphate phosphohydrolase (PGPPI15), EC 3.1.3.27
   H2O + Phosphatidylglycerophosphate (13-methyltetradecanoyl, iso-C15) → Phosphatidylglycerol (13-methyltetradecanoyl, iso-C15) + phosphate  (cytosol)
   Genes: (O77_RS0102620 or WP_000154044.1) or (O77_RS0107655 or WP_001256538.1)

117. isopentadecanoyl-CDPdiacylglycerol-serine O-phosphatidyltransferase (PSSAI15), EC 2.7.8.8
   CDP-1,2-diisopentadecanoylglycerol (13-methyl-tetradecanoyl, iso-C15) + L-serine → CMP + H+ + Phosphatidylserine (13-methyl-tetradecanoyl, iso-C15)  (cytosol)
   Genes: O77_RS0114730

118. isopentadecanoyl-phosphatidylserine decarboxylase (PSDI15), EC 4.1.1.65
   H+ + Phosphatidylserine (13-methyl-tetradecanoyl, iso-C15) → CO2 + Phosphatidylethanolamine (13-methyl-tetradecanoyl, iso-C15)  (cytosol)
   Genes: O77_RS0123535

119. isohexadecanoyl-glycerol-3-phosphate O-acyltransferase (G3PATI16), EC 2.3.1.15
   Glycerol 3-phosphate + H+ + fa6coa,Iso-C16:0 CoA Isohexadecanoyl-CoA → 1-isohexadecanoyl-sn-glycerol 3-phosphate (14-methyl-pentadecanoyl, iso-C16) + CoA  (cytosol)
   Genes: (WP_001272796.1 or O77_RS0122830) or (O77_RS0106465 and O77_RS0117695)

120. isohexadecanoyl-1-acylglycerol-3-phosphate O-acyltransferase (ACOAAGPATI16), EC 2.3.1.51
   1-isohexadecanoyl-sn-glycerol 3-phosphate (14-methyl-pentadecanoyl, iso-C16) + fa6coa,Iso-C16:0 CoA Isohexadecanoyl-CoA → CoA + H+ + 1,2-diisohexadecanoyl-sn-glycerol 3-phosphate (14-methyl-pentadecanoyl, iso-C16)  (cytosol)
   Genes: O77_RS0117515 or WP_000965703.1

121. isohexadecanoyl-phosphatidate cytidylyltransferase (DASYNI16), EC 2.7.7.41
   CTP + H+ + 1,2-diisohexadecanoyl-sn-glycerol 3-phosphate (14-methyl-pentadecanoyl, iso-C16) → CDP-1,2-diisohexadecanoylglycerol (14-methyl-pentadecanoyl, iso-C16) + Diphosphate  (cytosol)
   Genes: WP_000922446.1 or O77_RS0108170 or O77_RS0101385

122. isohexadecanoyl-CDPdiacylglycerolsn-glycerol-3-phosphate 3-phosphatidyltransferase (PGSAI16), EC 2.7.8.5
   CDP-1,2-diisohexadecanoylglycerol (14-methyl-pentadecanoyl, iso-C16) + Glycerol 3-phosphate → CMP + H+ + Phosphatidylglycerophosphate (14-methylpentadecanoyl, iso-C16)  (cytosol)
   Genes: O77_RS0110850 or O77_RS0108165 or WP_001160187.1

123. isohexadecanoyl-Phosphatidylglycerophosphate phosphohydrolase (PGPPI16), EC 3.1.3.27
   H2O + Phosphatidylglycerophosphate (14-methylpentadecanoyl, iso-C16) → Phosphatidylglycerol (14-methylpentadecanoyl, iso-C16) + phosphate  (cytosol)
   Genes: (WP_000154044.1 or O77_RS0102620) or (WP_001256538.1 or O77_RS0107655)

124. isohexadecanoyl-CDPdiacylglycerol-serine O-phosphatidyltransferase (PSSAI16), EC 2.7.8.8
   CDP-1,2-diisohexadecanoylglycerol (14-methyl-pentadecanoyl, iso-C16) + L-serine → CMP + H+ + Phosphatidylserine (14-methyl-pentadecanoyl, iso-C16)  (cytosol)
   Genes: O77_RS0114730

125. isohexadecanoyl-phosphatidylserine decarboxylase (PSDI16), EC 4.1.1.65
   H+ + Phosphatidylserine (14-methyl-pentadecanoyl, iso-C16) → CO2 + Phosphatidylethanolamine (14-methyl-pentadecanoyl, iso-C16)  (cytosol)
   Genes: O77_RS0123535

126. isoheptadecanoyl-glycerol-3-phosphate O-acyltransferase (G3PATI17), EC 2.3.1.15
   Glycerol 3-phosphate + fa11coa, Iso-C17:0 CoA Isoheptadecanoyl-CoA → 1-isoheptadecanoyl-sn-glycerol 3-phosphate (15-methyl-hexadecanoyl, iso-C17) + CoA  (cytosol)
   Genes: (WP_001272796.1 or O77_RS0122830) or (O77_RS0106465 and O77_RS0117695)

127. isoheptadecanoyl-1-acylglycerol-3-phosphate O-acyltransferase (ACOAAGPATI17), EC 2.3.1.51
   1-isoheptadecanoyl-sn-glycerol 3-phosphate (15-methyl-hexadecanoyl, iso-C17) + fa11coa, Iso-C17:0 CoA Isoheptadecanoyl-CoA → CoA + 1,2-diisoheptadecanoyl-sn-glycerol 3-phosphate (15-methyl-hexadecanoyl, iso-C17)  (cytosol)
   Genes: O77_RS0117515 or WP_000965703.1

128. isoheptadecanoyl-phosphatidate cytidylyltransferase (DASYNI17), EC 2.7.7.41
   CTP + H+ + 1,2-diisoheptadecanoyl-sn-glycerol 3-phosphate (15-methyl-hexadecanoyl, iso-C17) → CDP-1,2-diisoheptadecanoylglycerol (15-methyl-hexadecanoyl, iso-C17) + Diphosphate  (cytosol)
   Genes: O77_RS0108170 or WP_000922446.1 or O77_RS0101385

129. isoheptadecanoyl-CDPdiacylglycerolsn-glycerol-3-phosphate 3-phosphatidyltransferase (PGSAI17), EC 2.7.8.5
   CDP-1,2-diisoheptadecanoylglycerol (15-methyl-hexadecanoyl, iso-C17) + Glycerol 3-phosphate → CMP + H+ + Phosphatidylglycerophosphate (15-methyl-hexadecanoyl, iso-C17)  (cytosol)
   Genes: WP_001160187.1 or O77_RS0108165 or O77_RS0110850

130. isoheptadecanoyl-Phosphatidylglycerophosphate phosphohydrolase (PGPPI17), EC 3.1.3.27
   H2O + Phosphatidylglycerophosphate (15-methyl-hexadecanoyl, iso-C17) → Phosphatidylglycerol (15-methyl-hexadecanoyl, iso-C17) + phosphate  (cytosol)
   Genes: (WP_000154044.1 or O77_RS0102620) or (WP_001256538.1 or O77_RS0107655)

131. isoheptadecanoyl-CDPdiacylglycerol-serine O-phosphatidyltransferase (PSSAI17), EC 2.7.8.8
   CDP-1,2-diisoheptadecanoylglycerol (15-methyl-hexadecanoyl, iso-C17) + L-serine → CMP + H+ + Phosphatidylserine (15-methyl-hexadecanoyl, iso-C17)  (cytosol)
   Genes: O77_RS0114730

132. isoheptadecanoyl-phosphatidylserine decarboxylase (PSDI17), EC 4.1.1.65
   H+ + Phosphatidylserine (15-methyl-hexadecanoyl, iso-C17) → CO2 + Phosphatidylethanolamine (15-methyl-hexadecanoyl, iso-C17)  (cytosol)
   Genes: O77_RS0123535

133. Glycerol-3-Phosphate Dehydrogenase (NAD) (G3PD1), EC 1.1.1.94
   Glycerol 3-phosphate + NAD+ ⇌ Dihydroxyacetone phosphate + H+ + NADH  (cytosol)
   Genes: O77_RS0120595 or O77_RS0120595

134. Alkaline Phosphatase (ALKP), EC 3.1.3.1
   Dihydroxyacetone phosphate + H2O → glycerone + phosphate  (cytosol)
   Genes: WP_001351506.1 or O77_RS0102450

135. Acyl-CoA:glycerone-phosphate O-acyltransferase (GPOAT)
   Acyl coenzyme A + Dihydroxyacetone phosphate ⇌ 1-acylglycerone 3-phosphate(2-) + CoA + H+  (cytosol)
   Genes: WP_001122789.1 or O77_RS0122655

136. glycerol-3-phosphate dehydrogenase (NADP) (G3PD2), EC 1.1.1.94
   Glycerol 3-phosphate + NADP+ → Dihydroxyacetone phosphate + H+ + NADPH  (cytosol)
   Genes: O77_RS0120595 or O77_RS0120595

137. glycerol-3-phosphate dehydrogenase (ubiquinone-8) (G3PD5), EC 1.1.99.5
   Glycerol 3-phosphate + Ubiquinone-8 → Dihydroxyacetone phosphate + Ubiquinol-8  (cytosol)
   Genes: WP_000448139.1 or WP_001076184.1

138. glycerol-3-phosphate dehydrogenase (menaquinone-8) (G3PD6), EC 1.1.99.5
   Glycerol 3-phosphate + Menaquinone 8 → Dihydroxyacetone phosphate + Menaquinol 8  (cytosol)
   Genes: O77_RS0119440 or ((WP_001209921.1 or O77_RS0112760) and (WP_000857257.1 or O77_RS0112755))

139. glycerol-3-phosphate dehydrogenase (demethylmenaquinone-8) (G3PD7), EC 1.1.99.5
   2-Demethylmenaquinone 8 + Glycerol 3-phosphate → 2-Demethylmenaquinol 8 + Dihydroxyacetone phosphate  (cytosol)
   Genes: O77_RS0119440 or ((O77_RS0112760 or WP_001209921.1) and (WP_000857257.1 or O77_RS0112755))

140. glycerol 3 phosphate dehydrogenase FAD irreversible (G3PD8i)
   FAD + Glycerol 3-phosphate → Dihydroxyacetone phosphate + FADH2  (cytosol)
   Genes: (O77_RS0112760 or WP_001209921.1) or O77_RS0119440 or (WP_000857257.1 or O77_RS0112755) or (WP_001076184.1 or WP_000448139.1)

141. Glycerol:NADP+ Oxidoreductase (r0245), EC 1.1.1.72
   Glycerol + NADP+ ⇌ D-Glyceraldehyde + H+ + NADPH  (cytosol)
   Genes: WP_001058807.1

142. Phosphatidylserine syntase (n-C14:0) (PSSA140), EC 2.7.8.8
   CDP-1,2-ditetradecanoylglycerol + L-serine → CMP + H+ + phosphatidylserine (ditetradecanoyl, n-C14:0)  (cytosol)
   Genes: O77_RS0114730

143. Phosphatidylserine decarboxylase (n-C14:0) (PSD140), EC 4.1.1.65
   H+ + phosphatidylserine (ditetradecanoyl, n-C14:0) → CO2 + phosphatidylethanolamine (ditetradecanoyl, n-C14:0)  (cytosol)
   Genes: O77_RS0123535

144. N-Acyl-L-amino-acid amidohydrolase (ALAAH)
   N-Acyl-L-amino acid + H2O ⇌ R total + H+ + L-2-Amino acid  (cytosol)
   Genes: WP_001277801.1

145. 6-carboxyhexanoate-CoA ligase (CHCOAL), EC 6.2.1.14
   ATP + CoA + Pimelate → AMP + Pimeloyl-CoA + Diphosphate  (cytosol)

146. diacylglycerol kinase (n-C12:0) (DAGK120), EC 2.7.1.107
   1,2-Diacyl-sn-glycerol (didodecanoyl, n-C12:0) + ATP → ADP + H+ + 1,2-didodecanoyl-sn-glycerol 3-phosphate  (cytosol)
   Genes: WP_000002907.1 or O77_RS0122835

147. diacylglycerol kinase (n-C14:0) (DAGK140), EC 2.7.1.107
   1,2-Diacyl-sn-glycerol (ditetradecanoyl, n-C14:0) + ATP → ADP + H+ + 1,2-ditetradecanoyl-sn-glycerol 3-phosphate  (cytosol)
   Genes: O77_RS0122835 or WP_000002907.1

148. diacylglycerol kinase (n-C14:1) (DAGK141), EC 2.7.1.107
   1,2-Diacyl-sn-glycerol (ditetradec-7-enoyl, n-C14:1) + ATP → ADP + H+ + 1,2-ditetradec-7-enoyl-sn-glycerol 3-phosphate  (cytosol)
   Genes: WP_000002907.1 or O77_RS0122835

149. diacylglycerol kinase (n-C16:0) (DAGK160), EC 2.7.1.107
   1,2-Diacyl-sn-glycerol (dihexadecanoyl, n-C16:0) + ATP → ADP + H+ + 1,2-dihexadecanoyl-sn-glycerol 3-phosphate  (cytosol)
   Genes: O77_RS0122835 or WP_000002907.1

150. diacylglycerol kinase (n-C16:1) (DAGK161), EC 2.7.1.107
   1,2-Diacyl-sn-glycerol (dihexadec-9-enoyl, n-C16:1) + ATP → ADP + H+ + 1,2-dihexadec-9-enoyl-sn-glycerol 3-phosphate  (cytosol)
   Genes: WP_000002907.1 or O77_RS0122835

151. diacylglycerol kinase (n-C18:0) (DAGK180), EC 2.7.1.107
   1,2-Diacyl-sn-glycerol (dioctadecanoyl, n-C18:0) + ATP → ADP + H+ + 1,2-dioctadecanoyl-sn-glycerol 3-phosphate  (cytosol)
   Genes: WP_000002907.1 or O77_RS0122835

152. diacylglycerol kinase (n-C18:1) (DAGK181), EC 2.7.1.107
   1,2-Diacyl-sn-glycerol (dioctadec-11-enoyl, n-C18:1) + ATP → ADP + H+ + 1,2-dioctadec-11-enoyl-sn-glycerol 3-phosphate  (cytosol)
   Genes: O77_RS0122835 or WP_000002907.1

153. Ethanolamine-Phosphate Cytidylyltransferase (EPCTX), EC 2.7.7.14
   (2-Aminoethyl)phosphonate + CTP + H+ → CMP-2-aminoethylphosphonate + Diphosphate  (cytosol)
   Genes: O77_RS0103630

154. Glycerophosphodiester Phosphodiesterase (Glycerophosphocholine) (GPDDA1), EC 3.1.4.2, 3.1.4.46
   sn-Glycero-3-phosphocholine + H2O → Choline + Glycerol 3-phosphate + H+  (cytosol)
   Genes: (WP_000779084.1 or WP_000073609.1 or O77_RS0119555) or O77_RS0112745

155. Choline dehydrogenase (NADP) (CHOLDH)
   Choline + NADP+ ⇌ betaine aldehyde + H+ + NADPH  (cytosol)
   Genes: O77_RS0124075 or O77_RS0121950 or O77_RS1000000129715 or O77_RS0102195 or O77_RS0108515 or WP_000737352.1 or WP_001386983.1 or O77_RS0120470 or O77_RS0107120 or WP_000061766.1

156. Phosphatidylcholine:Sterol O-Acyltransferase (HMR_0634), EC 2.3.1.43
   cholesterol + Phosphatidylcholine → lysophosphatidylcholine + cholesterol ester  (cytosol)
   Genes: WP_000524972.1 or O77_RS0104580 or WP_000118840.1

157. Lysolecithin 2,3-acylmutase (LPCHOL23AM)
   2-Acyl-Sn-Glycero-3-Phosphocholine ⇌ lysophosphatidylcholine  (cytosol)
   Genes: WP_000071141.1 or O77_RS0118300

158. anteisoheptadecanoyl-Diacylglycerol kinase (IAHDGK), EC 2.7.1.107
   1,2-Dianteisoheptadecanoyl-sn-glycerol + ATP → ADP + H+ + 1,2-dianteisoheptadecanoyl-sn-glycerol 3-phosphate (14-methyl-hexadecanoyl, anteiso-C17)  (cytosol)
   Genes: WP_000002907.1 or O77_RS0122835

159. anteisopentadecanoyl-Diacylglycerol kinase (IAPDGK), EC 2.7.1.107
   1,2-Dianteisopentadecanoyl-sn-glycerol + ATP → ADP + H+ + 1,2-dianteisopentadecanoyl-sn-glycerol 3-phosphate (12-methyl-tetradecanoyl, anteiso-C15)  (cytosol)
   Genes: WP_000002907.1 or O77_RS0122835

160. isoheptadecanoyl-Diacylglycerol kinase (IHDGK), EC 2.7.1.107
   1,2-Diisoheptadecanoyl-sn-glycerol + ATP → ADP + H+ + 1,2-diisoheptadecanoyl-sn-glycerol 3-phosphate (15-methyl-hexadecanoyl, iso-C17)  (cytosol)
   Genes: O77_RS0122835 or WP_000002907.1

161. isohexadecanoyl-Diacylglycerol kinase (IHXDGK), EC 2.7.1.107
   1,2-Diisohexadecanoyl-sn-glycerol + ATP → ADP + H+ + 1,2-diisohexadecanoyl-sn-glycerol 3-phosphate (14-methyl-pentadecanoyl, iso-C16)  (cytosol)
   Genes: WP_000002907.1 or O77_RS0122835

162. isopentadecanoyl-Diacylglycerol kinase (IPDGK), EC 2.7.1.107
   1,2-Diisopentadecanoyl-sn-glycerol + ATP → ADP + H+ + 1,2-diisopentadecanoyl-sn-glycerol 3-phosphate (13-methyl-tetradecanoyl, iso-C15)  (cytosol)
   Genes: WP_000002907.1 or O77_RS0122835

163. isotetradecanoyl-Diacylglycerol kinase (ITDGK), EC 2.7.1.107
   1,2-Diisotetradecanoyl-sn-glycerol + ATP → ADP + H+ + 1,2-diisotetradecanoyl-sn-glycerol 3-phosphate (12-methyl-tridecanoyl, iso-C14)  (cytosol)
   Genes: O77_RS0122835 or WP_000002907.1

164. Lysophospholipase L1 (2-acylglycerophosphoethanolamine, n-C12:0) (LPLIPAL1E120), EC 3.1.1.5
   1-Acyl-sn-glycero-3-phosphoethanolamine (n-C12:0) + H2O → laurate + sn-Glycero-3-phosphoethanolamine + H+  (cytosol)
   Genes: WP_000487654.1 or O77_RS0121705

165. Glycerophosphodiester phosphodiesterase (Glycerophosphoethanolamine) (GPDDA2), EC 3.1.4.46
   sn-Glycero-3-phosphoethanolamine + H2O → Ethanolamine + Glycerol 3-phosphate + H+  (cytosol)
   Genes: (WP_000779084.1 or WP_000073609.1 or O77_RS0119555) or O77_RS0112745

166. Lysophospholipase L1 (2-acylglycerophosphoethanolamine, n-C14:0) (LPLIPAL1E140), EC 3.1.1.5
   1-Acyl-sn-glycero-3-phosphoethanolamine (n-C14:0) + H2O → sn-Glycero-3-phosphoethanolamine + H+ + tetradecanoate (n-C14:0)  (cytosol)
   Genes: O77_RS0121705 or WP_000487654.1

167. Lysophospholipase L1 (2-acylglycerophosphoethanolamine, n-C14:1) (LPLIPAL1E141), EC 3.1.1.5
   1-Acyl-sn-glycero-3-phosphoethanolamine (n-C14:1) + H2O → sn-Glycero-3-phosphoethanolamine + H+ + tetradecenoate (n-C14:1)  (cytosol)
   Genes: O77_RS0121705 or WP_000487654.1

168. Lysophospholipase L1 (2-acylglycerophosphoethanolamine, n-C16:0) (LPLIPAL1E160), EC 3.1.1.5
   1-Acyl-sn-glycero-3-phosphoethanolamine (n-C16:0) + H2O → sn-Glycero-3-phosphoethanolamine + H+ + Hexadecanoate (n-C16:0)  (cytosol)
   Genes: O77_RS0121705 or WP_000487654.1

169. Lysophospholipase L1 (2-acylglycerophosphoethanolamine, n-C16:1) (LPLIPAL1E161), EC 3.1.1.5
   1-Acyl-sn-glycero-3-phosphoethanolamine (n-C16:1) + H2O → sn-Glycero-3-phosphoethanolamine + H+ + Hexadecenoate (n-C16:1)  (cytosol)
   Genes: O77_RS0121705 or WP_000487654.1

170. Lysophospholipase L1 (2-acylglycerophosphoethanolamine, n-C18:0) (LPLIPAL1E180), EC 3.1.1.5
   1-Acyl-sn-glycero-3-phosphoethanolamine (n-C18:0) + H2O → sn-Glycero-3-phosphoethanolamine + H+ + octadecanoate (n-C18:0)  (cytosol)
   Genes: O77_RS0121705 or WP_000487654.1

171. Lysophospholipase L1 (2-acylglycerophosphoethanolamine, n-C18:1) (LPLIPAL1E181), EC 3.1.1.5
   1-Acyl-sn-glycero-3-phosphoethanolamine (n-C18:1) + H2O → sn-Glycero-3-phosphoethanolamine + H+ + octadecenoate (n-C18:1)  (cytosol)
   Genes: O77_RS0121705 or WP_000487654.1

172. Lysophospholipase L1 (2-acylglycerophosphoglycerol, n-C12:0) (LPLIPAL1G120), EC 3.1.1.5
   1-Acyl-sn-glycero-3-phosphoglycerol (n-C12:0) + H2O → laurate + Glycerophosphoglycerol + H+  (cytosol)
   Genes: WP_000487654.1 or O77_RS0121705

173. Glycerophosphodiester phosphodiesterase (Glycerophosphoglycerol) (GPDDA4), EC 3.1.4.46
   Glycerophosphoglycerol + H2O → Glycerol 3-phosphate + Glycerol + H+  (cytosol)
   Genes: (WP_000073609.1 or O77_RS0119555 or WP_000779084.1) or O77_RS0112745

174. Lysophospholipase L1 (2-acylglycerophosphoglycerol, n-C14:0) (LPLIPAL1G140), EC 3.1.1.5
   1-Acyl-sn-glycero-3-phosphoglycerol (n-C14:0) + H2O → Glycerophosphoglycerol + H+ + tetradecanoate (n-C14:0)  (cytosol)
   Genes: WP_000487654.1 or O77_RS0121705

175. Lysophospholipase L1 (2-acylglycerophosphoglycerol, n-C14:1) (LPLIPAL1G141), EC 3.1.1.5
   1-Acyl-sn-glycero-3-phosphoglycerol (n-C14:1) + H2O → Glycerophosphoglycerol + H+ + tetradecenoate (n-C14:1)  (cytosol)
   Genes: O77_RS0121705 or WP_000487654.1

176. Lysophospholipase L1 (2-acylglycerophosphoglycerol, n-C16:0) (LPLIPAL1G160), EC 3.1.1.5
   1-Acyl-sn-glycero-3-phosphoglycerol (n-C16:0) + H2O → Glycerophosphoglycerol + H+ + Hexadecanoate (n-C16:0)  (cytosol)
   Genes: WP_000487654.1 or O77_RS0121705

177. Lysophospholipase L1 (2-acylglycerophosphoglycerol, n-C16:1) (LPLIPAL1G161), EC 3.1.1.5
   1-Acyl-sn-glycero-3-phosphoglycerol (n-C16:1) + H2O → Glycerophosphoglycerol + H+ + Hexadecenoate (n-C16:1)  (cytosol)
   Genes: WP_000487654.1 or O77_RS0121705

178. Lysophospholipase L1 (2-acylglycerophosphoglycerol, n-C18:0) (LPLIPAL1G180), EC 3.1.1.5
   1-Acyl-sn-glycero-3-phosphoglycerol (n-C18:0) + H2O → Glycerophosphoglycerol + H+ + octadecanoate (n-C18:0)  (cytosol)
   Genes: WP_000487654.1 or O77_RS0121705

179. Lysophospholipase L1 (2-acylglycerophosphoglycerol, n-C18:1) (LPLIPAL1G181), EC 3.1.1.5
   1-Acyl-sn-glycero-3-phosphoglycerol (n-C18:1) + H2O → Glycerophosphoglycerol + H+ + octadecenoate (n-C18:1)  (cytosol)
   Genes: O77_RS0121705 or WP_000487654.1

180. Lysophospholipase L2 (2-acylglycerophosphotidate, n-C12:0) (LPLIPAL2A120), EC 3.1.1.5
   2-dodecanoyl-sn-glycerol 3-phosphate + H2O → laurate + Glycerol 3-phosphate + 2 H+  (cytosol)
   Genes: O77_RS0121705 or WP_000487654.1

181. Lysophospholipase L2 (2-acylglycerophosphotidate, n-C14:0) (LPLIPAL2A140), EC 3.1.1.5
   2-tetradecanoyl-sn-glycerol 3-phosphate + H2O → Glycerol 3-phosphate + 2 H+ + tetradecanoate (n-C14:0)  (cytosol)
   Genes: WP_000487654.1 or O77_RS0121705

182. Lysophospholipase L2 (2-acylglycerophosphotidate, n-C14:1) (LPLIPAL2A141), EC 3.1.1.5
   2-tetradec-7-enoyl-sn-glycerol 3-phosphate + H2O → Glycerol 3-phosphate + 2 H+ + tetradecenoate (n-C14:1)  (cytosol)
   Genes: WP_000487654.1 or O77_RS0121705

183. Lysophospholipase L2 (2-acylglycerophosphotidate, n-C16:0) (LPLIPAL2A160), EC 3.1.1.5
   2-hexadecanoyl-sn-glycerol 3-phosphate + H2O → Glycerol 3-phosphate + 2 H+ + Hexadecanoate (n-C16:0)  (cytosol)
   Genes: O77_RS0121705 or WP_000487654.1

184. Lysophospholipase L2 (2-acylglycerophosphotidate, n-C16:1) (LPLIPAL2A161), EC 3.1.1.5
   2-hexadec-9-enoyl-sn-glycerol 3-phosphate + H2O → Glycerol 3-phosphate + 2 H+ + Hexadecenoate (n-C16:1)  (cytosol)
   Genes: WP_000487654.1 or O77_RS0121705

185. Lysophospholipase L2 (2-acylglycerophosphotidate, n-C18:0) (LPLIPAL2A180), EC 3.1.1.5
   2-octadecanoyl-sn-glycerol 3-phosphate + H2O → Glycerol 3-phosphate + 2 H+ + octadecanoate (n-C18:0)  (cytosol)
   Genes: WP_000487654.1 or O77_RS0121705

186. Lysophospholipase L2 (2-acylglycerophosphotidate, n-C18:1) (LPLIPAL2A181), EC 3.1.1.5
   2-octadec-11-enoyl-sn-glycerol 3-phosphate + H2O → Glycerol 3-phosphate + 2 H+ + octadecenoate (n-C18:1)  (cytosol)
   Genes: WP_000487654.1 or O77_RS0121705

187. Lysophospholipase L2 (2-acylglycerophosphoethanolamine, n-C12:0) (LPLIPAL2E120), EC 3.1.1.5
   2-Acyl-sn-glycero-3-phosphoethanolamine (n-C12:0) + H2O → laurate + sn-Glycero-3-phosphoethanolamine + H+  (cytosol)
   Genes: WP_000487654.1 or O77_RS0121705

188. Lysophospholipase L2 (2-acylglycerophosphoethanolamine, n-C14:0) (LPLIPAL2E140), EC 3.1.1.5
   2-Acyl-sn-glycero-3-phosphoethanolamine (n-C14:0) + H2O → sn-Glycero-3-phosphoethanolamine + H+ + tetradecanoate (n-C14:0)  (cytosol)
   Genes: WP_000487654.1 or O77_RS0121705

189. Lysophospholipase L2 (2-acylglycerophosphoethanolamine, n-C14:1) (LPLIPAL2E141), EC 3.1.1.5
   2-Acyl-sn-glycero-3-phosphoethanolamine (n-C14:1) + H2O → sn-Glycero-3-phosphoethanolamine + H+ + tetradecenoate (n-C14:1)  (cytosol)
   Genes: O77_RS0121705 or WP_000487654.1

190. Lysophospholipase L2 (2-acylglycerophosphoethanolamine, n-C16:0) (LPLIPAL2E160), EC 3.1.1.5
   2-Acyl-sn-glycero-3-phosphoethanolamine (n-C16:0) + H2O → sn-Glycero-3-phosphoethanolamine + H+ + Hexadecanoate (n-C16:0)  (cytosol)
   Genes: WP_000487654.1 or O77_RS0121705

191. Lysophospholipase L2 (2-acylglycerophosphoethanolamine, n-C16:1) (LPLIPAL2E161), EC 3.1.1.5
   2-Acyl-sn-glycero-3-phosphoethanolamine (n-C16:1) + H2O → sn-Glycero-3-phosphoethanolamine + H+ + Hexadecenoate (n-C16:1)  (cytosol)
   Genes: WP_000487654.1 or O77_RS0121705

192. Lysophospholipase L2 (2-acylglycerophosphoethanolamine, n-C18:0) (LPLIPAL2E180), EC 3.1.1.5
   2-Acyl-sn-glycero-3-phosphoethanolamine (n-C18:0) + H2O → sn-Glycero-3-phosphoethanolamine + H+ + octadecanoate (n-C18:0)  (cytosol)
   Genes: O77_RS0121705 or WP_000487654.1

193. Lysophospholipase L2 (2-acylglycerophosphoethanolamine, n-C18:1) (LPLIPAL2E181), EC 3.1.1.5
   2-Acyl-sn-glycero-3-phosphoethanolamine (n-C18:1) + H2O → sn-Glycero-3-phosphoethanolamine + H+ + octadecenoate (n-C18:1)  (cytosol)
   Genes: WP_000487654.1 or O77_RS0121705

194. Lysophospholipase L2 (2-acylglycerophosphoglycerol, n-C12:0) (LPLIPAL2G120), EC 3.1.1.5
   2-Acyl-sn-glycero-3-phosphoglycerol (n-C12:0) + H2O → laurate + Glycerophosphoglycerol + H+  (cytosol)
   Genes: WP_000487654.1 or O77_RS0121705

195. Lysophospholipase L2 (2-acylglycerophosphoglycerol, n-C14:0) (LPLIPAL2G140), EC 3.1.1.5
   2-Acyl-sn-glycero-3-phosphoglycerol (n-C14:0) + H2O → Glycerophosphoglycerol + H+ + tetradecanoate (n-C14:0)  (cytosol)
   Genes: WP_000487654.1 or O77_RS0121705

196. Lysophospholipase L2 (2-acylglycerophosphoglycerol, n-C14:1) (LPLIPAL2G141), EC 3.1.1.5
   2-Acyl-sn-glycero-3-phosphoglycerol (n-C14:1) + H2O → Glycerophosphoglycerol + H+ + tetradecenoate (n-C14:1)  (cytosol)
   Genes: WP_000487654.1 or O77_RS0121705

197. Lysophospholipase L2 (2-acylglycerophosphoglycerol, n-C16:0) (LPLIPAL2G160), EC 3.1.1.5
   2-Acyl-sn-glycero-3-phosphoglycerol (n-C16:0) + H2O → Glycerophosphoglycerol + H+ + Hexadecanoate (n-C16:0)  (cytosol)
   Genes: O77_RS0121705 or WP_000487654.1

198. Lysophospholipase L2 (2-acylglycerophosphoglycerol, n-C16:1) (LPLIPAL2G161), EC 3.1.1.5
   2-Acyl-sn-glycero-3-phosphoglycerol (n-C16:1) + H2O → Glycerophosphoglycerol + H+ + Hexadecenoate (n-C16:1)  (cytosol)
   Genes: O77_RS0121705 or WP_000487654.1

199. Lysophospholipase L2 (2-acylglycerophosphoglycerol, n-C18:0) (LPLIPAL2G180), EC 3.1.1.5
   2-Acyl-sn-glycero-3-phosphoglycerol (n-C18:0) + H2O → Glycerophosphoglycerol + H+ + octadecanoate (n-C18:0)  (cytosol)
   Genes: O77_RS0121705 or WP_000487654.1

200. Lysophospholipase L2 (2-acylglycerophosphoglycerol, n-C18:1) (LPLIPAL2G181), EC 3.1.1.5
   2-Acyl-sn-glycero-3-phosphoglycerol (n-C18:1) + H2O → Glycerophosphoglycerol + H+ + octadecenoate (n-C18:1)  (cytosol)
   Genes: O77_RS0121705 or WP_000487654.1

201. Serine-phosphoethanolamine ethanolaminephosphohydrolase (SERPEAPH)
   H2O + Serine phosphoethanolamine ⇌ O-phosphonatoethanaminium(1-) + H+ + L-serine  (cytosol)
   Genes: O77_RS0117570

202. Phosphoethanolamine Cytidyltransferase (PETHCT), EC 2.7.7.14
   CTP + O-phosphonatoethanaminium(1-) + H+ → CDP-ethanolamine(1-) + Diphosphate  (cytosol)
   Genes: O77_RS0103630

203. Alkyl Acylglycerol Phosphoethanolamine Transferase (AGLPET)
   1-alkyl 2-acylglycerol + CDP-ethanolamine(1-) + H+ → 1-alkyl 2-acylglycerol 3-phosphoethanolamine + CMP + H2O  (cytosol)
   Genes: O77_RS0100960 or WP_000964131.1

204. S-Adenosyl-L-Methionine:Ethanolamine-Phosphate N-Methyltransferase (r0480), EC 2.1.1.103
   S-Adenosyl-L-methionine + O-phosphonatoethanaminium(1-) ⇌ N-methylethanolaminium phosphate(1-) + S-Adenosyl-L-homocysteine + H+  (cytosol)
   Genes: WP_000139046.1

205. CTP:N-methylethanolamine-phosphate cytidylyltransferase (MEAPCT)
   N-methylethanolaminium phosphate(1-) + CTP + H+ ⇌ CDP-N-methylethanolamine + Diphosphate  (cytosol)
   Genes: O77_RS0115460 or WP_000246138.1